Cardiolipin Biosynthesis CL(18:2(9Z,12Z)/22:5(4Z,7Z,10Z,13Z,16Z)/20:5(5Z,8Z,11Z,14Z,17Z)/14:0) (SMP0218627)

Organism: Homo sapiens
Category: Metabolic

Description:
Cardiolipin (CL) is an important component of the inner mitochondrial membrane where it constitutes about 20% of the total lipid composition. It is essential for the optimal function of numerous enzymes that are involved in mitochondrial energy metabolism (Wikipedia). Cardiolipin biosynthesis occurs mainly in the mitochondria, but there also exists an alternative synthesis route for CDP-diacylglycerol that takes place in the endoplasmic reticulum. This second route may supplement this pathway. All membrane-localized enzymes are coloured dark green in the image. First, dihydroxyacetone phosphate (or glycerone phosphate) from glycolysis is used by the cytosolic enzyme glycerol-3-phosphate dehydrogenase [NAD(+)] to synthesize sn-glycerol 3-phosphate. Second, the mitochondrial outer membrane enzyme glycerol-3-phosphate acyltransferase esterifies an acyl-group to the sn-1 position of sn-glycerol 3-phosphate to form 1-acyl-sn-glycerol 3-phosphate (lysophosphatidic acid or LPA). Third, the enzyme 1-acyl-sn-glycerol-3-phosphate acyltransferase converts LPA into phosphatidic acid (PA or 1,2-diacyl-sn-glycerol 3-phosphate) by esterifying an acyl-group to the sn-2 position of the glycerol backbone. PA is then transferred to the inner mitochondrial membrane to continue cardiolipin synthesis. Fourth, magnesium-dependent phosphatidate cytidylyltransferase catalyzes the conversion of PA into CDP-diacylglycerol. Fifth, CDP-diacylglycerol--glycerol-3-phosphate 3-phosphatidyltransferase synthesizes phosphatidylglycerophosphate (PGP). Sixth, phosphatidylglycerophosphatase and protein-tyrosine phosphatase dephosphorylates PGP to form phosphatidylglycerol (PG). Last, cardiolipin synthase catalyzes the synthesis of cardiolipin by transferring a phosphatidyl group from a second CDP-diacylglycerol to PG. It requires a divalent metal cation cofactor.

References:
PMID 16678169, PMID 21173190, PMID 22409430, PMID 18238778, PMID 16460752, PMID 24549054, PMID 7772607, PMID 14702039, PMID 17974005